One subsystem of m9-EX_glc_e7.44-imipenem_60minContext_Model (extrevaro/e-merlin), a genome-scale metabolic model of Pseudomonas putida KT2440: 10 reactions and 16 genes.
The model file names no subsystems; reactions are grouped by the subsystem or pathway that their identifiers have in BiGG, VMH, KEGG or MetaCyc, so a group may be only a fragment of its pathway.

- Anthranilate + 5-Phospho-alpha-D-ribose 1-diphosphate -> Diphosphate + N-(5-Phospho-D-ribosyl)anthranilate in the cytosol. Anthranilate phosphoribosyltransferase (EC 2.4.2.18), encoded by PP_0421.
- 1-(2-Carboxyphenylamino)-1-deoxy-D-ribulose 5-phosphate + H+ -> C'-(3-Indolyl)-glycerol 3-phosphate + CO2 + H2O in the cytosol. Indole-3-glycerol-phosphate synthase (EC 4.1.1.48), encoded by PP_0422.
- 3-Dehydroshikimate + H+ + NADPH <-> NADP+ + Shikimate in the cytosol. Shikimate dehydrogenase (EC 1.1.1.25, 1.1.1.282), encoded by PP_0074 or PP_2406 or PP_3002 or PP_3768.
- ATP C10H12N5O13P3 + Shikimate -> ADP C10H12N5O10P2 + H+ + Shikimate 5-phosphate in the cytosol. Shikimate kinase (EC 2.7.1.71), encoded by PP_5079.
- 2-Oxoglutarate + L-Tyrosine <-> 3-(4-Hydroxyphenyl)pyruvate + L-Glutamate in the cytosol. Tyrosine transaminase (EC 2.6.1.1, 2.6.1.5, 2.6.1.57), encoded by PP_1972 or PP_3590.
- 5-O-(1-Carboxyvinyl)-3-phosphoshikimate -> Chorismate + Phosphate in the cytosol. Chorismate synthase (EC 4.2.3.5), encoded by PP_1830.
- Chorismate -> Prephenate in the cytosol. Chorismate mutase (EC 5.4.99.5), encoded by PP_1769.
- NAD+ + Prephenate -> 3-(4-Hydroxyphenyl)pyruvate + CO2 + NADH in the cytosol. Prephenate dehydrogenase (EC 1.3.1.12), encoded by PP_1770.
- D-Erythrose 4-phosphate + H2O + Phosphoenolpyruvate -> 2-Dehydro-3-deoxy-D-arabino-heptonate 7-phosphate + Phosphate in the cytosol. 3-deoxy-D-arabino-heptulosonate 7-phosphate synthetase (EC 2.5.1.54), encoded by PP_1866 or PP_2324 or PP_3080.
- 2-Dehydro-3-deoxy-D-arabino-heptonate 7-phosphate -> 3-Dehydroquinate + Phosphate in the cytosol. 3-dehydroquinate synthase (EC 4.2.3.4), encoded by PP_5078.

Subsystem: Tyrosine, Tryptophan, and Phenylalanine Metabolism